Path2Models BMID000000142526: Riboflavin metabolism
Organism: Streptococcus agalactiae serotype Ia (strain GD201008-001)
9 reactions and 5 genes.
The model assigns no subsystems; reactions are grouped by the KEGG pathway of their KEGG reaction, so a group may be only a fragment of its pathway. Arrows are two-way because the pipeline did not curate directions.

reaction | equation | compartment | EC | gene rule | PMID
MNXR55426_i: ATP:FMN adenylyltransferase | H(+) + ATP + flavin mononucleotide ⇌ diphosphate(3-) + FAD | intracellular | 2.7.7.2 | A964_0976 | -
MNXR2835_i: GTP 7,8-8,9-dihydrolase (diphosphate-forming) | 3 H2O + GTP ⇌ 2 H(+) + diphosphate(3-) + formate + 2,5-diamino-4-hydroxy-6-(5-phosphonatoribosylamino)pyrimidine(3-) | intracellular | 3.5.4.25 | A964_0751 | -
MNXR1583_i: 2,5-Diamino-6-hydroxy-4-(5-phosphoribosylamino)-pyrimidine 2-aminohydrolase | H(+) + H2O + 2,5-diamino-4-hydroxy-6-(5-phosphonatoribosylamino)pyrimidine(3-) ⇌ NH4(+) + 5-amino-6-(5-phospho-D-ribosylamino)uracil | intracellular | 3.5.4.26 | A964_0749 | -
MNXR745_i: 5-amino-6-(5-phosphoribitylamino)uracil:NADP+ 1'-oxidoreductase | H(+) + 5-amino-6-(5-phospho-D-ribosylamino)uracil + NADPH ⇌ 5-amino-6-(5-phospho-D-ribitylamino)uracil + NADP(+) | intracellular | 1.1.1.193 | A964_0749 | -
MNXR55201_i: D-ribulose 5-phosphate formate-lyase (L-3,4-dihydroxybutan-2-one 4-phosphate-forming) | H(+) + 1-deoxy-L-glycero-tetrulose 4-phosphate + formate ⇌ D-ribulose 5-phosphate(2-) | intracellular | 4.1.99.12 | A964_0751 | -
MNXR55877_i: ATP:riboflavin 5'-phosphotransferase | H(+) + flavin mononucleotide + ADP ⇌ riboflavin + ATP | intracellular | 2.7.1.26 | A964_0976 | -
MNXR4584_i: 6,7-Dimethyl-8-(1-D-ribityl)lumazine:6,7-dimethyl-8-(1-D-ribityl)lumazine 2,3-butanediyltransferase | H(+) + riboflavin + 5-amino-6-(D-ribitylamino)uracil ⇌ H(+) + 2 6,7-dimethyl-8-(1-D-ribityl)lumazine | intracellular | 2.5.1.9 | A964_0750 | -
MNXR55878_i: 5-amino-6-(D-ribitylamino)uracil butanedionetransferase | H(+) + 6,7-dimethyl-8-(1-D-ribityl)lumazine + 2 H2O + phosphate ⇌ H(+) + 1-deoxy-L-glycero-tetrulose 4-phosphate + 5-amino-6-(D-ribitylamino)uracil | intracellular | 2.5.1.78, 2.5.1.9 | A964_0752 | -
MNXR57281_i: CTP:riboflavin 5'-phosphotransferase | H(+) + CDP + flavin mononucleotide ⇌ riboflavin + CTP(3-) | intracellular | 2.7.1.161 | A964_0976 | -

Genes: A964_0751, A964_0976, A964_0749, A964_0752, A964_0750